# Monobactam biosynthesis - Xanthomonas oryzae pv. oryzae KACC 10331
KEGG pathway xoo00261
Organism: Xanthomonas oryzae pv. oryzae KACC 10331 (Prokaryotes > Bacteria > other Gammaproteobacteria > Xanthomonas)
Derived from the reference map by orthology, which does not show that the pathway is active here.
Class: Metabolism > Biosynthesis of other secondary metabolites

[Reactions]
* L-Aspartate => 4-Phospho-L-aspartate. ATP + L-Aspartate <=> ADP + 4-Phospho-L-aspartate (R00480, EC 2.7.2.4). Catalysed by bifunctional aspartokinase / homoserine dehydrogenase 1: metL (XOO2242); bifunctional diaminopimelate decarboxylase / aspartate kinase: lysA (XOO1433).
* Sulfate => Adenylyl sulfate. ATP + Sulfate <=> Diphosphate + Adenylyl sulfate (R00529, EC 2.7.7.4). Catalysed by bifunctional enzyme CysN/CysC: nodQ (XOO3396); sulfate adenylyltransferase subunit 2: raxP (XOO3397).
* Pyruvate + L-Aspartate 4-semialdehyde => (2S,4S)-4-Hydroxy-2,3,4,5-tetrahydrodipicolinate. L-Aspartate 4-semialdehyde + Pyruvate <=> (2S,4S)-4-Hydroxy-2,3,4,5-tetrahydrodipicolinate + H2O (R10147, EC 4.3.3.7). Catalysed by 4-hydroxy-tetrahydrodipicolinate synthase: dapA (XOO2923).

[Other genes on the map]
* asd (XOO3259): aspartate semialdehyde dehydrogenase [K00133; EC 1.2.1.11]
